# Cardiolipin Biosynthesis CL(16:1(9Z)/18:0/16:1(9Z)/16:1(9Z)) (SMP0077801, PW078817)

Organism: Bos taurus
Category: Metabolic

## Steps
1. NADH + Dihydroxyacetone phosphate + Hydrogen Ion => NAD + Glycerol 3-phosphate; enzyme: Glycerol-3-phosphate dehydrogenase [NAD(+)], cytoplasmic (GPD1)
2. Palmitoleyl-CoA + Glycerol 3-phosphate => Coenzyme A + LPA(16:1(9Z)/0:0); enzyme: Dihydroxyacetone phosphate acyltransferase (GNPAT)
3. Stearoyl-CoA + LPA(16:1(9Z)/0:0) => Coenzyme A + PA(16:1(9Z)/18:0); enzyme: 1-acyl-sn-glycerol-3-phosphate acyltransferase delta (AGPAT4)
4. Transport: PA(16:1(9Z)/18:0) [Mitochondrial Outer Membrane] => PA(16:1(9Z)/18:0) [Mitochondrial Inner Membrane]
5. PA(16:1(9Z)/18:0) + Cytidine triphosphate => Pyrophosphate + CDP-DG(16:1(9Z)/18:0); enzyme: Phosphatidate cytidylyltransferase 2 (CDS2); EC 2.7.7.41
6. CDP-DG(16:1(9Z)/18:0) + Glycerol 3-phosphate => PGP(16:1(9Z)/18:0) + Cytidine monophosphate; enzyme: CDP-diacylglycerol--glycerol-3-phosphate 3-phosphatidyltransferase, mitochondrial (PGS1); EC 2.7.8.5
7. PGP(16:1(9Z)/18:0) + Water => PG(16:1(9Z)/18:0) + Phosphate; enzyme: Protein tyrosine phosphatase, mitochondrial 1 (PTPMT1)
8. PG(16:1(9Z)/18:0) + CDP-DG(16:1(9Z)/16:1(9Z)) => Cytidine monophosphate + CL(16:1(9Z)/18:0/16:1(9Z)/16:1(9Z)); enzyme: CRLS1 protein (CRLS1)

## Linked pathways
Glycolysis via Dihydroxyacetone phosphate

## Proteins
Glycerol-3-phosphate dehydrogenase [NAD(+)], cytoplasmic (GPD1, Q5EA88); Phosphatidate cytidylyltransferase 2 (CDS2, A0JNC1); Dihydroxyacetone phosphate acyltransferase (GNPAT, A4IF87); CDP-diacylglycerol--glycerol-3-phosphate 3-phosphatidyltransferase, mitochondrial (PGS1, Q2KJ28); CRLS1 protein (CRLS1, A5PJS7); Protein tyrosine phosphatase, mitochondrial 1 (PTPMT1, Q2NKZ7); 1-acyl-sn-glycerol-3-phosphate acyltransferase delta (AGPAT4, Q5E9R2)

## Metabolites
CDP-DG(16:1(9Z)/16:1(9Z)); CDP-DG(16:1(9Z)/18:0); CL(16:1(9Z)/18:0/16:1(9Z)/16:1(9Z)); Coenzyme A; Cytidine monophosphate; Cytidine triphosphate; Dihydroxyacetone phosphate; Glycerol 3-phosphate; Hydrogen Ion; LPA(16:1(9Z)/0:0); NAD; NADH; PA(16:1(9Z)/18:0); PG(16:1(9Z)/18:0); PGP(16:1(9Z)/18:0); Palmitoleyl-CoA; Phosphate; Pyrophosphate; Stearoyl-CoA; Water

## Summary
Cardiolipin (CL) is an important component of the inner mitochondrial membrane where it constitutes about 20% of the total lipid composition. It is essential for the optimal function of numerous enzymes that are involved in mitochondrial energy metabolism. (Wikipedia) Cardiolipin biosynthesis occurs mainly in the mitochondria, but there also exists an alternative synthesis route for CDP-diacylglycerol that takes place in the endoplasmic reticulum. This second route may supplement this pathway. All membrane-localized enzymes are coloured dark green in the image. First, dihydroxyacetone phosphate (or glycerone phosphate) from glycolysis is used by the cytosolic enzyme glycerol-3-phosphate dehydrogenase [NAD(+)] to synthesize sn-glycerol 3-phosphate. Second, the mitochondrial outer membrane enzyme glycerol-3-phosphate acyltransferase esterifies an acyl-group to the sn-1 position of sn-glycerol 3-phosphate to form 1-acyl-sn-glycerol 3-phosphate (lysophosphatidic acid or LPA). Third, the enzyme 1-acyl-sn-glycerol-3-phosphate acyltransferase converts LPA into phosphatidic acid (PA or 1,2-diacyl-sn-glycerol 3-phosphate) by esterifying an acyl-group to the sn-2 position of the glycerol backbone. PA is then transferred to the inner mitochondrial membrane to continue cardiolipin synthesis. Fourth, magnesium-dependent phosphatidate cytidylyltransferase catalyzes the conversion of PA into CDP-diacylglycerol. Fifth, CDP-diacylglycerol--glycerol-3-phosphate 3-phosphatidyltransferase synthesizes phosphatidylglycerophosphate (PGP). Sixth, phosphatidylglycerophosphatase and protein-tyrosine phosphatase dephosphorylates PGP to form phosphatidylglycerol (PG). Last, cardiolipin synthase catalyzes the synthesis of cardiolipin by transferring a phosphatidyl group from a second CDP-diacylglycerol to PG. It requires a divalent metal cation cofactor.